One subsystem of BPE_RA8 (Devlin-Moyer/macaw), a genome-scale metabolic model of an organism or community that the file does not name: 3 reactions and 4 genes.

1. ornithine aminotransferase;ornithine delta-aminotransferase;ornithine-delta-aminotransferase;ornithine delta-transaminase, EC 2.6.1.13
   2-oxoglutarate + L-ornithine ⇌ L-glutamate + L-glutamate-5-semialdehyde  (system)
   Genes: BP0539 or BP3539

2. glutamate 5-kinase;gamma-glutamyl kinase, EC 2.7.2.11
   ATP + L-glutamate → ADP + gamma-L-glutamyl 5-phosphate  (system)
   Genes: BP0746

3. glutamate-5-semialdehyde dehydrogenase;gamma-glutamyl phosphate reductase, EC 1.2.1.41
   gamma-L-glutamyl 5-phosphate + NADPH + H+ → L-glutamate-5-semialdehyde + NADP+ + phosphate  (system)
   Genes: BP2041

Subsystem: L-ornithine biosynthesis II